Fatty acid elongation (even-chain) in Homo sapiens
Subsystem of Generic genome-scale metabolic model of Homo sapiens (QuantitativeBiology/ai-hackathon-humangem), a genome-scale metabolic model of Homo sapiens. It holds 20 reactions and 15 genes.

- H+ + malonyl-CoA + palmitoyl-CoA => 3-oxooctadecanoyl-CoA + CO2 + CoA in the cytosol. very-long-chain 3-oxoacyl-CoA synthase (malonyl-CoA) (EC 2.3.1.199), encoded by ELOVL5 or ELOVL1 or ELOVL4 or ELOVL3 or ELOVL7 or ELOVL6 or ELOVL2. PMID 16564093, 19505953, 17583696, 12032166, 11567032.
- 3-oxooctadecanoyl-CoA + H+ + NADPH => 3-hydroxyoctadecanoyl-CoA + NADP+ in the cytosol. 3-hydroxyoctadecanoyl-CoA:NADP+ oxidoreductase (EC 1.1.1.330), encoded by HSD17B12. PMID 10479480, 12482854.
- 3-hydroxyoctadecanoyl-CoA => (2E)-octadecenoyl-CoA + H2O in the cytosol. very-long-chain (3R)-3-hydroxyacyl-CoA dehydratase (3-hydroxyoctadecanoyl-CoA) (EC 4.2.1.134), encoded by HACD3 or HIGD2A or HACD1 or HACD4 or HACD2. PMID 16564093, 4379659.
- (2E)-octadecenoyl-CoA + H+ + NADPH => NADP+ + stearoyl-CoA in the cytosol. octadecanoyl-CoA:NADP+ trans-2-oxidoreductase (EC 1.3.1.93), encoded by TECR or TECRL. PMID 12482854, 10479480.
- H+ + malonyl-CoA + stearoyl-CoA => 3-oxoeicosanoyl-CoA + CO2 + CoA in the cytosol. very-long-chain 3-oxoacyl-CoA synthase (malonyl-CoA) (EC 2.3.1.199), encoded by ELOVL5 or ELOVL1 or ELOVL4 or ELOVL3 or ELOVL7 or ELOVL6 or ELOVL2. PMID 10479480.
- 3-oxoeicosanoyl-CoA + H+ + NADPH => 3-hydroxyeicosanoyl-CoA + NADP+ in the cytosol. hydroxysteroid 17-beta dehydrogenase (3-oxoeicosanoyl-CoA) (EC 1.1.1.330), encoded by HSD17B12. PMID 10479480.
- 3-hydroxyeicosanoyl-CoA => (2E)-eicosenoyl-CoA + H2O in the cytosol. very-long-chain (3R)-3-hydroxyacyl-CoA dehydratase (3-hydroxyeicosanoyl-CoA) (EC 4.2.1.134), encoded by HACD3 or HIGD2A or HACD1 or HACD4 or HACD2. PMID 10479480.
- (2E)-eicosenoyl-CoA + H+ + NADPH => eicosanoyl-CoA + NADP+ in the cytosol. very-long-chain enoyl-CoA reductase ((2E)-eicosenoyl-CoA) (EC 1.3.1.93), encoded by TECR or TECRL. PMID 10479480.
- eicosanoyl-CoA + H+ + malonyl-CoA => 3-oxodocosanoyl-CoA + CO2 + CoA in the cytosol. very-long-chain 3-oxoacyl-CoA synthase (eicosanoyl-CoA) (EC 2.3.1.199), encoded by ELOVL5 or ELOVL1 or ELOVL4 or ELOVL3 or ELOVL7 or ELOVL6 or ELOVL2. PMID 10479480, 19826053.
- 3-oxodocosanoyl-CoA + H+ + NADPH => 3-hydroxydocosanoyl-CoA + NADP+ in the cytosol. hydroxysteroid 17-beta dehydrogenase (3-oxodocosanoyl-CoA) (EC 1.1.1.330), encoded by HSD17B12. PMID 10479480.
- 3-hydroxydocosanoyl-CoA => (2E)-docosenoyl-CoA + H2O in the cytosol. very-long-chain (3R)-3-hydroxyacyl-CoA dehydratase (3-hydroxydocosanoyl-CoA) (EC 4.2.1.134), encoded by HACD3 or HIGD2A or HACD1 or HACD4 or HACD2. PMID 10479480.
- (2E)-docosenoyl-CoA + H+ + NADPH => docosanoyl-CoA + NADP+ in the cytosol. very-long-chain enoyl-CoA reductase ((2E)-docosenoyl-CoA) (EC 1.3.1.93), encoded by TECR or TECRL. PMID 10479480.
- docosanoyl-CoA + H+ + malonyl-CoA => 3-oxotetracosanoyl-CoA + CO2 + CoA in the cytosol. very-long-chain 3-oxoacyl-CoA synthase (docosanoyl-CoA) (EC 2.3.1.199), encoded by ELOVL5 or ELOVL1 or ELOVL4 or ELOVL3 or ELOVL7 or ELOVL6 or ELOVL2. PMID 10479480.
- 3-oxotetracosanoyl-CoA + H+ + NADPH => 3-hydroxytetracosanoyl-CoA + NADP+ in the cytosol. hydroxysteroid 17-beta dehydrogenase (3-oxotetracosanoyl-CoA) (EC 1.1.1.330), encoded by HSD17B12. PMID 10479480.
- 3-hydroxytetracosanoyl-CoA => (2E)-tetracosenoyl-CoA + H2O in the cytosol. very-long-chain (3R)-3-hydroxyacyl-CoA dehydratase (3-hydroxytetracosanoyl-CoA) (EC 4.2.1.134), encoded by HACD3 or HIGD2A or HACD1 or HACD4 or HACD2. PMID 10479480.
- (2E)-tetracosenoyl-CoA + H+ + NADPH => NADP+ + tetracosanoyl-CoA in the cytosol. very-long-chain enoyl-CoA reductase ((2E)-tetracosenoyl-CoA) (EC 1.3.1.93), encoded by TECR or TECRL. PMID 10479480.
- H+ + malonyl-CoA + tetracosanoyl-CoA => 3-oxohexacosanoyl-CoA + CO2 + CoA in the cytosol. very-long-chain 3-oxoacyl-CoA synthase (malonyl-CoA) (EC 2.3.1.199), encoded by ELOVL5 or ELOVL1 or ELOVL4 or ELOVL3 or ELOVL7 or ELOVL6 or ELOVL2. PMID 18728184, 16036915.
- 3-oxohexacosanoyl-CoA + H+ + NADPH => 3-hydroxyhexacosanoyl-CoA + NADP+ in the cytosol. hydroxysteroid 17-beta dehydrogenase (3-oxohexacosanoyl-CoA) (EC 1.1.1.330), encoded by HSD17B12.
- 3-hydroxyhexacosanoyl-CoA => (2E)-hexacosenoyl-CoA + H2O in the cytosol. very-long-chain (3R)-3-hydroxyacyl-CoA dehydratase (3-hydroxyhexacosanoyl-CoA) (EC 4.2.1.134), encoded by HACD3 or HIGD2A or HACD1 or HACD4 or HACD2.
- (2E)-hexacosenoyl-CoA + H+ + NADPH => hexacosanoyl-CoA + NADP+ in the cytosol. very-long-chain enoyl-CoA reductase ((2E)-hexacosenoyl-CoA) (EC 1.3.1.93), encoded by TECR or TECRL.